Pathway: Naphthalene degradation - Arthrobacter sp. NyZ413
KEGG pathway artn00626
Organism: Arthrobacter sp. NyZ413 (Prokaryotes > Bacteria > Actinomycetota > Arthrobacter)
The steps and any description are KEGG's general ones. This genome's genes are matched to them by orthology.
Class: Metabolism > Xenobiotics biodegradation and metabolism

Reactions:
* 1-Hydroxymethylnaphthalene => 1-Naphthaldehyde. 1-Hydroxymethylnaphthalene + NAD+ <=> 1-Naphthaldehyde + NADH + H+ (R06917, EC 1.1.1.1). Catalysed by alcohol dehydrogenase, propanol-preferring: ABCW42_09180, adhP (ABCW42_16090), ABCW42_19385, ABCW42_20340.
* (2-Naphthyl)methanol => 2-Naphthaldehyde. (2-Naphthyl)methanol + NAD+ <=> 2-Naphthaldehyde + NADH + H+ (R06927, EC 1.1.1.1). Catalysed by alcohol dehydrogenase, propanol-preferring: ABCW42_09180, adhP, ABCW42_19385, ABCW42_20340.
